One subsystem of bin81.mdl (vicru93/Community-scale-metabolic-modelling-in-AD), a genome-scale metabolic model of an organism or community that the file does not name: 12 reactions and 14 genes.
The model file names no subsystems; reactions are grouped by the subsystem or pathway that their identifiers have in BiGG, VMH, KEGG or MetaCyc, so a group may be only a fragment of its pathway.

1. Nicotinamide ribonucleotide phosphohydrolase, EC 3.1.3.5
   H2O + Nicotinamide ribonucleotide -> Phosphate + N-Ribosylnicotinamide  (cytosol)
   Genes: (bin81.fa_assembly.RAST.CDS.154_mRNA and bin81.fa_assembly.RAST.CDS.154) or (bin81.fa_assembly.RAST.CDS.1013_mRNA and bin81.fa_assembly.RAST.CDS.1363 and bin81.fa_assembly.RAST.CDS.1363_mRNA and bin81.fa_assembly.RAST.CDS.1013)

2. N-Ribosylnicotinamide:orthophosphate ribosyltransferase, EC 2.4.2.1
   Phosphate + N-Ribosylnicotinamide <-> H+ + Nicotinamide + Ribose 1-phosphate  (cytosol)
   Genes: (bin81.fa_assembly.RAST.CDS.449_mRNA and bin81.fa_assembly.RAST.CDS.449) or (bin81.fa_assembly.RAST.CDS.992 and bin81.fa_assembly.RAST.CDS.992_mRNA)

3. Nicotinate D-ribonucleoside:orthophosphate ribosyltransferase, EC 2.4.2.1
   Phosphate + Nicotinate D-ribonucleoside <-> H+ + Niacin + Ribose 1-phosphate  (cytosol)
   Genes: bin81.fa_assembly.RAST.CDS.449_mRNA and bin81.fa_assembly.RAST.CDS.449

4. Nicotinate D-ribonucleotide:diphosphate phosphoribosyltransferase, EC 2.4.2.11
   PRPP + Niacin -> PPi + Nicotinate ribonucleotide  (cytosol)

5. Nicotinate D-ribonucleotide phosphohydrolase, EC 3.1.3.5
   H2O + Nicotinate ribonucleotide -> Phosphate + Nicotinate D-ribonucleoside  (cytosol)
   Genes: (bin81.fa_assembly.RAST.CDS.154_mRNA and bin81.fa_assembly.RAST.CDS.154) or (bin81.fa_assembly.RAST.CDS.1013_mRNA and bin81.fa_assembly.RAST.CDS.1363 and bin81.fa_assembly.RAST.CDS.1363_mRNA and bin81.fa_assembly.RAST.CDS.1013)

6. Nicotinamide-D-ribonucleotide amidohydrolase, EC 3.5.1.42
   H2O + Nicotinamide ribonucleotide <-> NH3 + Nicotinate ribonucleotide  (cytosol)
   Genes: bin81.fa_assembly.RAST.CDS.1195

7. ATP:nicotinamide-nucleotide adenylyltransferase, EC 2.7.7.1, 2.7.7.18
   ATP + Nicotinate ribonucleotide -> PPi + Deamido-NAD  (cytosol)

8. Deamido-NAD+:L-glutamine amido-ligase (AMP-forming), EC 6.3.5.1
   H2O + ATP + L-Glutamine + Deamido-NAD -> NAD + PPi + AMP + L-Glutamate + 2 H+  (cytosol)
   Genes: bin81.fa_assembly.RAST.CDS.1194

9. deamido-NAD+:ammonia ligase (AMP-forming), EC 6.3.1.5, 6.3.5.1
   ATP + NH3 + Deamido-NAD -> NAD + PPi + AMP + 2 H+  (cytosol)
   Genes: bin81.fa_assembly.RAST.CDS.1194

10. ATP:NAD+ 2'-phosphotransferase, EC 2.7.1.23
   ATP + NAD <-> NADP + ADP + H+  (cytosol)
   Genes: bin81.fa_assembly.RAST.CDS.1187 and bin81.fa_assembly.RAST.CDS.1187_mRNA

11. glycerone phosphate:iminosuccinate alkyltransferase (cyclizing), EC 2.5.1.72
   Iminoaspartate + Glycerone-phosphate -> 2 H2O + Phosphate + Quinolinate  (cytosol)

12. Nicotinate-nucleotide:pyrophosphate phosphoribosyltransferase (carboxylating), EC 2.4.2.19
   H+ + PRPP + Quinolinate -> CO2 + PPi + Nicotinate ribonucleotide  (cytosol)

Subsystem: Nicotinate and nicotinamide metabolism